A KEGG organism pathway
Organism: Sphingomonas sp. NIBR02145 (Prokaryotes > Bacteria > Alphaproteobacteria > Sphingomonas)
Derived from the reference map by orthology, which does not show that the pathway is active here.
Only part of this genome's gene assignments is listed here.

[Reaction sequence 1]
1) L-Serine => O-Acetyl-L-serine. L-Serine + Acetyl-CoA <=> O-Acetyl-L-serine + CoA (R00586, EC 2.3.1.30). Catalysed by serine O-acetyltransferase: O3305_19185, O3305_22620.
2) O-Acetyl-L-serine + Hydrogen sulfide => L-Cysteine. O-Acetyl-L-serine + Hydrogen sulfide <=> L-Cysteine + Acetate (R00897, EC 2.5.1.47). Catalysed by cysteine synthase: cysK (O3305_04660), O3305_07840, cysK (O3305_10335).

[Reaction sequence 2 (genes listed for only part of it)]
1) S,S-Dimethyl-beta-propiothetin => 3-(Methylthio)propanoate. Reaction R10333.
2) 3-(Methylthio)propanoate => 3-(Methylthio)propanoyl-CoA. ATP + 3-(Methylthio)propanoate + CoA <=> AMP + Diphosphate + 3-(Methylthio)propanoyl-CoA (R10820, EC 6.2.1.44). Catalysed by 3-(methylthio)propionyl---CoA ligase: O3305_09865.
3) 3-(Methylthio)propanoyl-CoA => 3-(Methylthio)acryloyl-CoA. 3-(Methylthio)propanoyl-CoA + Acceptor <=> 3-(Methylthio)acryloyl-CoA + Reduced acceptor (R11130, EC 1.3.99.41). Catalysed by 3-(methylsulfanyl)propanoyl-CoA dehydrogenase: O3305_04635.
4) 3-(Methylthio)acryloyl-CoA => Methanethiol + Acetaldehyde. Reaction R10936.

[Further reactions]
* Sulfate <=> Adenylyl sulfate. ATP + Sulfate <=> Diphosphate + Adenylyl sulfate (R00529, EC 2.7.7.4). Catalysed by bifunctional enzyme CysN/CysC: cysN (O3305_22805); sulfate adenylyltransferase subunit 2: cysD (O3305_22810).
* Adenylyl sulfate => 3'-Phosphoadenylyl sulfate. ATP + Adenylyl sulfate <=> ADP + 3'-Phosphoadenylyl sulfate (R00509, EC 2.7.1.25). Catalysed by bifunctional enzyme CysN/CysC: cysN.
* O-Succinyl-L-homoserine + Hydrogen sulfide => Succinate + L-Homocysteine. O-Succinyl-L-homoserine + Hydrogen sulfide <=> L-Homocysteine + Succinate (R01288, EC 2.5.1.-). Catalysed by O-succinylhomoserine sulfhydrylase: O3305_11705.
* Thiosulfate => Sulfite. Thiosulfate + Cyanide ion <=> Sulfite + Thiocyanate (R01931, EC 2.8.1.1). Catalysed by thiosulfate/3-mercaptopyruvate sulfurtransferase: O3305_17600.
* L-Homoserine => O-Succinyl-L-homoserine. Succinyl-CoA + L-Homoserine <=> CoA + O-Succinyl-L-homoserine (R01777, EC 2.3.1.46). Catalysed by homoserine O-acetyltransferase/O-succinyltransferase: O3305_15740.
* Alkanesulfonate => Sulfite. Alkanesulfonate + Reduced FMN + Oxygen <=> Aldehyde + FMN + Sulfite + H2O (R07210, EC 1.14.14.5). Catalysed by alkanesulfonate monooxygenase: ssuD (O3305_05425).
* Methanesulfonic acid => Sulfite. Methanesulfonic acid + Reduced FMN + Oxygen <=> FMN + Sulfite + H2O + Formaldehyde (R10206, EC 1.14.14.34, 1.14.14.5). Catalysed by alkanesulfonate monooxygenase: ssuD.

The pathway described above: Sulfur metabolism - Sphingomonas sp. NIBR02145
KEGG pathway spnb00920
Class: Metabolism > Energy metabolism

[Modules complete in this genome]
* Cysteine biosynthesis, serine => cysteine (M00021)
